Propanoate metabolism in Escherichia coli PA41
Subsystem of AGORA2 Escherichia coli PA41, a genome-scale metabolic model of Escherichia coli PA41, version 2.01. It holds 11 reactions and 11 genes.

1. Acetoacetyl Coenzyme A:Acetate Coa-Transferase, EC 6.2.1.16
   Acetoacetate + ATP + CoA -> Acetoacetyl-CoA + AMP + Diphosphate  (cytosol)
   Genes: BF00_RS14145 and unknown gene

2. Methylmalonyl-CoA mutase, EC 5.4.99.2
   Succinyl-CoA <-> (R)-methylmalonyl-CoA(5-)  (cytosol)
   Genes: BF00_RS07945

3. 2-Oxobutanoate formate lyase, EC 2.3.1.54
   2-Oxobutanoate + CoA -> Formate + Propanoyl-CoA  (cytosol)
   Genes: BF00_RS07010 or BF00_RS07010

4. 2-Methylcitrate Synthase, EC 2.3.3.5
   H2O + Oxaloacetate + Propanoyl-CoA -> 2-methylcitrate(3-) + CoA + H+  (cytosol)
   Genes: BF00_RS23305

5. 2-methylcitrate dehydratase, EC 4.2.1.79
   2-methylcitrate(3-) -> (Z)-but-2-ene-1,2,3-tricarboxylate + H2O  (cytosol)
   Genes: BF00_RS23300

6. 2-methylisocitrate dehydratase, EC 4.2.1.99
   (Z)-but-2-ene-1,2,3-tricarboxylate + H2O -> (2S,3R)-3-hydroxybutane-1,2,3-tricarboxylate  (cytosol)

7. methylisocitrate lyase, EC 4.1.3.30
   (2S,3R)-3-hydroxybutane-1,2,3-tricarboxylate <-> Pyruvate + Succinate  (cytosol)
   Genes: BF00_RS23310

8. Phosphate acetyltransferase, EC 2.3.1.8
   phosphate + Propanoyl-CoA -> CoA + Propanoyl phosphate  (cytosol)
   Genes: BF00_RS11090

9. Propionate kinase, EC 2.7.2.1
   ADP + Propanoyl phosphate <-> ATP + Propionate  (cytosol)
   Genes: (BF00_RS07005 or BF00_RS11095) or BF00_RS07005

10. Acetate Coenzyme A Ligase (ADP-Forming), EC 6.2.1.13
   ATP + CoA + Propionate -> ADP + phosphate + Propanoyl-CoA  (cytosol)
   Genes: BF00_RS02095 and BF00_RS23295

11. Acetyl Coenzyme A Synthase (Propionate), EC 6.2.1.17
   ATP + CoA + Propionate -> AMP + Propanoyl-CoA + Diphosphate  (cytosol)
   Genes: BF00_RS23295

Genes: BF00_RS14145, BF00_RS02095, BF00_RS23295, BF00_RS23300, BF00_RS23310, BF00_RS23305, BF00_RS07945, BF00_RS07010, BF00_RS07005, BF00_RS11095, BF00_RS11090